bigg_universe (cdanielmachado/carveme): Oxidoreduction of electron transfer metabolites
Organism: an organism or community that the file does not name
9 reactions.
The model file names no subsystems; reactions are grouped by the subsystem or pathway that their identifiers have in BiGG, VMH, KEGG or MetaCyc, so a group may be only a fragment of its pathway.

1. FORMATE-DEHYDROGENASE-NADP+-RXN
   Formate + NADP+ ⇌ CO2 + NADPH  (cytosol)

2. NADH dehydrogenase (ubiquinone-8 & 3.5 protons), EC 1.6.5.3
   4.5 H+ [cytosol] + NADH [cytosol] + Ubiquinone-8 [cytosol] ⇌ 3.5 H+ [extracellular space] + NAD+ [cytosol] + Ubiquinol-8 [cytosol]

3. Succinyl-coA reductase (NADPH), EC 1.2.1.76
   H+ + NADPH + Succinyl-CoA ⇌ CoA + NADP+ + Succinic semialdehyde  (cytosol)

4. CMH2
   Carbon monoxide + H2O ⇌ CO2 + Hydrogen  (cytosol)

5. FNRR3
   Oxidized ferredoxin + Hydrogen ⇌ Reduced ferredoxin + 2 H+  (cytosol)

6. CO2FO
   CO2 + Reduced ferredoxin + 2 H+ ⇌ Carbon monoxide + Oxidized ferredoxin + H2O  (cytosol)

7. COAO
   Carbon monoxide + Oxidized electron acceptor + H2O ⇌ CO2 + Reduced electron acceptor + 2 H+  (cytosol)

8. FNRR
   Reduced ferredoxin + H+ + NAD+ ⇌ Oxidized ferredoxin + NADH  (cytosol)

9. FNRR2
   Reduced ferredoxin + H+ + NADP+ ⇌ Oxidized ferredoxin + NADPH  (cytosol)